Organism: Bos taurus
Category: Metabolite Pathway / Metabolic
Propagated by homology from SMP0022290

Reactions among these elements:
1. Dihydroxyacetone phosphate + NADH => Glycerol 3-phosphate + NAD; enzyme: Glycerol-3-phosphate dehydrogenase [NAD(+)], cytoplasmic (GPD1)
2. Oleoyl-CoA + Glycerol 3-phosphate => Coenzyme A + LysoPA(18:1(9Z)/0:0); enzyme: Glycerol-3-phosphate acyltransferase (GNPAT), glycerol-3-phosphate acyltransferase
3. LysoPA(18:1(9Z)/0:0) + cis-Vaccenoyl-CoA => Coenzyme A + PA(18:1(9Z)/18:1(11Z)); enzyme: 1-Acyl-sn-glycerol-3-phosphate acyltransferase
4. PA(18:1(9Z)/18:1(11Z)) + Water => DG(18:1(9Z)/18:1(11Z)/0:0) + Phosphate; enzyme: Phosphatidate phosphatase
5. DG(18:1(9Z)/18:1(11Z)/0:0) + Stearidonoyl-CoA => TG(18:1(9Z)/18:1(11Z)/18:4(6Z,9Z,12Z,15Z)) + Coenzyme A; enzyme: Diacylglycerol O-acyltransferase

Proteins:
Glycerol-3-phosphate dehydrogenase [NAD(+)], cytoplasmic (GPD1, Q5EA88)

Metabolites:
cis-Vaccenoyl-CoA; Coenzyme A; DG(18:1(9Z)/18:1(11Z)/0:0); Dihydroxyacetone phosphate; Glycerol 3-phosphate; Hydrogen Ion; LysoPA(18:1(9Z)/0:0); NAD; NADH; Oleoyl-CoA; PA(18:1(9Z)/18:1(11Z)); Phosphate; Stearidonoyl-CoA; TG(18:1(9Z)/18:1(11Z)/18:4(6Z,9Z,12Z,15Z)); Water

Description:
A triglyceride (TG, triacylglycerol, TAG, or triacylglyceride) is an ester derived from glycerol and three fatty acids. Triglycerides are the main constituents of body fat in humans and other animals, as well as vegetable fat. They are also present in the blood to enable the bidirectional transference of adipose fat and blood glucose from the liver, and are a major component of human skin oils. (Wikipedia) De novo biosynthesis of triglycerides is also known as the phosphatidic acid pathway, and it is mainly associated with the liver and adipose tissue. All membrane-localized enzymes are coloured dark green in the image. First, dihydroxyacetone phosphate (or glycerone phosphate) from glycolysis is used by the cytosolic enzyme glycerol-3-phosphate dehydrogenase [NAD(+)] to synthesize sn-glycerol 3-phosphate. Second, the mitochondrial outer membrane enzyme glycerol-3-phosphate acyltransferase esterifies an acyl-group to the sn-1 position of sn-glycerol 3-phosphate to form 1-acyl-sn-glycerol 3-phosphate (lysophosphatidic acid or LPA). The next three steps are localized to the endoplasmic reticulum membrane. The enzyme 1-acyl-sn-glycerol-3-phosphate acyltransferase converts LPA into phosphatidic acid (1,2-diacyl-sn-glycerol 3-phosphate) by esterifying an acyl-group to the sn-2 position of the glycerol backbone. Next, magnesium-dependent phosphatidate phosphatase catalyzes the conversion of phosphatidic acid into diacylglycerol. Last, the enzyme diacylglycerol O-acyltransferase synthesizes triacylglycerol from diacylglycerol and a fatty acyl-CoA.

References:
PMID 16305752, PMID 16276094, PMID 11860120, PMID 19393038, PMID 11827942, PMID 12077321

Pathway: De Novo Triacylglycerol Biosynthesis TG(18:1(9Z)/18:1(11Z)/18:4(6Z,9Z,12Z,15Z)) (SMP0155113)